Degradation of aromatic compounds - Thomasclavelia spiroformis
KEGG pathway tsf01220
Organism: Thomasclavelia spiroformis (Prokaryotes > Bacteria > other Bacillota > Thomasclavelia)
Projected from a reference pathway through KEGG orthologs, so not all of it need apply to this organism.
Class: Pathway map

Reactions:
- Acetaldehyde => Acetyl-CoA. Acetaldehyde + CoA + NAD+ <=> Acetyl-CoA + NADH + H+ (R00228, EC 1.2.1.10). Catalysed by acetaldehyde dehydrogenase / alcohol dehydrogenase: adhE (NQ543_10885).
- 2-Carboxy-2,5-dihydro-5-oxofuran-2-acetate => 2-Oxo-2,3-dihydrofuran-5-acetate. 2-Carboxy-2,5-dihydro-5-oxofuran-2-acetate <=> 2-Oxo-2,3-dihydrofuran-5-acetate + CO2 (R03470, EC 4.1.1.44). Catalysed by 4-carboxymuconolactone decarboxylase: NQ543_03440.
- 1-Hydroxymethylnaphthalene => 1-Naphthaldehyde. 1-Hydroxymethylnaphthalene + NAD+ <=> 1-Naphthaldehyde + NADH + H+ (R06917, EC 1.1.1.1). Catalysed by acetaldehyde dehydrogenase / alcohol dehydrogenase: adhE.
- (2-Naphthyl)methanol => 2-Naphthaldehyde. (2-Naphthyl)methanol + NAD+ <=> 2-Naphthaldehyde + NADH + H+ (R06927, EC 1.1.1.1). Catalysed by acetaldehyde dehydrogenase / alcohol dehydrogenase: adhE.
